One subsystem of 2702.454 (emmamglass/bacterialvaginosis_interactions), a genome-scale metabolic model of Gardnerella vaginalis: 13 reactions and 10 genes.
The model file names no subsystems; reactions are grouped by the subsystem or pathway that their identifiers have in BiGG, VMH, KEGG or MetaCyc, so a group may be only a fragment of its pathway.
The model names genes by KEGG entries, such as gvh:HMPREF9231_1230. These are probably homologs, not this organism's own genes.

reaction | equation | compartment | EC | gene rule | PMID
L-erythro-4-Hydroxyglutamate:2-oxoglutarate aminotransferase | (2S,4R)-2-amino-4-hydroxypentanedioate + 2-Oxoglutarate ⇌ (2R)-2-hydroxy-4-oxopentanedioate + L-Glutamate | cytosol | 2.6.1.1, 2.6.1.23 | gvh:HMPREF9231_1230 | -
Amino-Acid N-Acetyltransferase | Acetyl-CoA + L-Glutamate → N-Acetyl-L-glutamate + CoA + H+ | cytosol | 2.3.1.1 | cig:E7741_00380 | -
ATP-L-glutamate 5-phosphotransferase | ATP + L-Glutamate ⇌ ADP + L-Glutamyl 5-phosphate | cytosol | 2.7.2.11 | gvh:HMPREF9231_1231 | -
Glutamate-5-Semialdehyde Dehydrogenase, Glyoxysome | L-Glutamyl 5-phosphate + NADPH + H+ → L-Glutamate5-semialdehyde + NADP + Phosphate | cytosol | 1.2.1.41 | gvh:HMPREF9231_0705 | -
rxn05124 | gamma-L-Glutamylputrescine + H2O + O2 → gamma-glutamyl-gamma-butyraldehyde + H2O2 + NH3 | cytosol | 1.4.3.-, 1.4.3.M3 | bac:BamMC406_5161 | -
4-Guanidinobutanamide amidohydrolase | 4-Guanidinobutanamide + H2O → 4-Guanidinobutanoate + NH3 | cytosol | 3.5.1.4 | lagg:B0E33_10030 | -
L-Ornithine Ammonia-Lyase (Cyclizing; L-Proline-Forming) | Ornithine → L-Proline + NH3 | cytosol | 4.3.1.12 | car:cauri_1343 | -
Proline Racemase | L-Proline → D-Proline | cytosol | 5.1.1.4 | hdi:HDIA_0807 | -
1-pyrroline-5-carboxylate reductase | NADP + L-Proline ⇌ 1-Pyrroline-5-carboxylate + NADPH + 2 H+ | cytosol | 1.5.1.2 | gvh:HMPREF9231_0861 | -
1-pyrroline-5-carboxylate reductase | NAD + L-Proline ⇌ NADH + 2 H+ + 1-Pyrroline-5-carboxylate | cytosol | 1.5.1.2 | gvh:HMPREF9231_0861 | -
HPROa | trans-4-Hydroxy-L-proline + NAD ⇌ 3-Hydroxy-L-1-pyrroline-5-carboxylate + NADH + 2 H+ | cytosol | 1.5.1.2 | gvh:HMPREF9231_0861 | -
L-hydroxyproline dehydrogenase (NADP) | NADP + trans-4-Hydroxy-L-proline ⇌ NADPH + 2 H+ + 3-Hydroxy-L-1-pyrroline-5-carboxylate | cytosol | 1.5.1.2 | gvh:HMPREF9231_0861 | -
Acetyl-Coa:Putrescine N-Acetyltransferase | Putrescine + Acetyl-CoA → N-Acetylputrescine + CoA + H+ | cytosol | 2.3.1.57 | frf:LO80_03075 | -

Subsystem: Arginine and proline metabolism